# Purine metabolism - Yersinia pseudotuberculosis IP 32953 (serotype 1)
KEGG pathway ypo00230
Organism: Yersinia pseudotuberculosis IP 32953 (serotype 1) (Prokaryotes > Bacteria > Enterobacteria > Yersinia)
Projected from a reference pathway through KEGG orthologs, so not all of it need apply to this organism.
Class: Metabolism > Nucleotide metabolism

[De novo purine biosynthesis, PRPP + glutamine => IMP (module M00048, complete in this genome)]
1. 5-Phospho-alpha-D-ribose 1-diphosphate + L-Glutamine => 5-Phosphoribosylamine. 5-Phosphoribosylamine + Diphosphate + L-Glutamate <=> L-Glutamine + 5-Phospho-alpha-D-ribose 1-diphosphate + H2O (R01072, EC 2.4.2.14). Catalysed by amidophosphoribosyltransferase: purF (BZ17_4027).
2. 5-Phosphoribosylamine => 5'-Phosphoribosylglycinamide. ATP + 5-Phosphoribosylamine + Glycine <=> ADP + Orthophosphate + 5'-Phosphoribosylglycinamide (R04144, EC 6.3.4.13). Catalysed by phosphoribosylamine---glycine ligase: purD (BZ17_2274).
3. 5'-Phosphoribosylglycinamide => 5'-Phosphoribosyl-N-formylglycinamide. 10-Formyltetrahydrofolate + 5'-Phosphoribosylglycinamide <=> Tetrahydrofolate + 5'-Phosphoribosyl-N-formylglycinamide (R04325, EC 2.1.2.2). Catalysed by phosphoribosylglycinamide formyltransferase 1: purN (BZ17_3835). Alternatively: Formate + ATP + 5'-Phosphoribosylglycinamide <=> ADP + Orthophosphate + 5'-Phosphoribosyl-N-formylglycinamide (R06974, EC 6.3.1.21). Catalysed by phosphoribosylglycinamide formyltransferase 2: purT (BZ17_851).
4. 5'-Phosphoribosyl-N-formylglycinamide => 2-(Formamido)-N1-(5'-phosphoribosyl)acetamidine. ATP + 5'-Phosphoribosyl-N-formylglycinamide + L-Glutamine + H2O <=> ADP + Orthophosphate + 2-(Formamido)-N1-(5'-phosphoribosyl)acetamidine + L-Glutamate (R04463, EC 6.3.5.3). Catalysed by phosphoribosylformylglycinamidine synthase: purL (BZ17_3752).
5. 2-(Formamido)-N1-(5'-phosphoribosyl)acetamidine => Aminoimidazole ribotide. ATP + 2-(Formamido)-N1-(5'-phosphoribosyl)acetamidine <=> ADP + Orthophosphate + Aminoimidazole ribotide (R04208, EC 6.3.3.1). Catalysed by phosphoribosylformylglycinamidine cyclo-ligase: purM (BZ17_3836).
6. Aminoimidazole ribotide => 5-Carboxyamino-1-(5-phospho-D-ribosyl)imidazole. ATP + Aminoimidazole ribotide + HCO3- <=> ADP + Orthophosphate + 5-Carboxyamino-1-(5-phospho-D-ribosyl)imidazole (R07404, EC 6.3.4.18). Catalysed by 5-(carboxyamino)imidazole ribonucleotide synthase: purK (BZ17_1515).
7. 5-Carboxyamino-1-(5-phospho-D-ribosyl)imidazole <=> 1-(5-Phospho-D-ribosyl)-5-amino-4-imidazolecarboxylate (R07405, EC 5.4.99.18). Catalysed by 5-(carboxyamino)imidazole ribonucleotide mutase: purE (BZ17_1514).
8. 1-(5-Phospho-D-ribosyl)-5-amino-4-imidazolecarboxylate <=> 1-(5'-Phosphoribosyl)-5-amino-4-(N-succinocarboxamide)-imidazole. ATP + 1-(5-Phospho-D-ribosyl)-5-amino-4-imidazolecarboxylate + L-Aspartate <=> ADP + Orthophosphate + 1-(5'-Phosphoribosyl)-5-amino-4-(N-succinocarboxamide)-imidazole (R04591, EC 6.3.2.6). Catalysed by phosphoribosylaminoimidazole-succinocarboxamide synthase: purC (BZ17_3849).
9. 1-(5'-Phosphoribosyl)-5-amino-4-(N-succinocarboxamide)-imidazole <=> 1-(5'-Phosphoribosyl)-5-amino-4-imidazolecarboxamide. 1-(5'-Phosphoribosyl)-5-amino-4-(N-succinocarboxamide)-imidazole <=> Fumarate + 1-(5'-Phosphoribosyl)-5-amino-4-imidazolecarboxamide (R04559, EC 4.3.2.2). Catalysed by adenylosuccinate lyase: purB (BZ17_18).
10. 1-(5'-Phosphoribosyl)-5-amino-4-imidazolecarboxamide => 1-(5'-Phosphoribosyl)-5-formamido-4-imidazolecarboxamide. 10-Formyltetrahydrofolate + 1-(5'-Phosphoribosyl)-5-amino-4-imidazolecarboxamide <=> Tetrahydrofolate + 1-(5'-Phosphoribosyl)-5-formamido-4-imidazolecarboxamide (R04560, EC 2.1.2.3). Catalysed by phosphoribosylaminoimidazolecarboxamide formyltransferase / IMP cyclohydrolase: purH (BZ17_2273).
11. 1-(5'-Phosphoribosyl)-5-formamido-4-imidazolecarboxamide <=> IMP. IMP + H2O <=> 1-(5'-Phosphoribosyl)-5-formamido-4-imidazolecarboxamide (R01127, EC 3.5.4.10). Catalysed by phosphoribosylaminoimidazolecarboxamide formyltransferase / IMP cyclohydrolase: purH.

[Guanine ribonucleotide biosynthesis, IMP => GDP,GTP (module M00050, complete in this genome)]
1. IMP => Xanthosine 5'-phosphate. IMP + NAD+ + H2O <=> Xanthosine 5'-phosphate + NADH + H+ (R01130, EC 1.1.1.205). Catalysed by IMP dehydrogenase: guaB (BZ17_3798).
2. Xanthosine 5'-phosphate => GMP. ATP + Xanthosine 5'-phosphate + Ammonia <=> AMP + Diphosphate + GMP (R01230, EC 6.3.5.2). Catalysed by GMP synthase (glutamine-hydrolysing): guaA (BZ17_3799). Alternatively: ATP + Xanthosine 5'-phosphate + L-Glutamine + H2O <=> AMP + Diphosphate + GMP + L-Glutamate (R01231, EC 6.3.5.2). Catalysed by GMP synthase (glutamine-hydrolysing): guaA.
3. GMP <=> GDP. ATP + GMP <=> ADP + GDP (R00332, EC 2.7.4.8). Catalysed by guanylate kinase: gmk (BZ17_2558).
4. GDP <=> GTP. ATP + GDP <=> ADP + GTP (R00330, EC 2.7.4.6). Catalysed by nucleoside-diphosphate kinase: ndk (BZ17_3785).

[Adenine ribonucleotide biosynthesis, IMP => ADP,ATP (module M00049, complete in this genome)]
1. IMP => N6-(1,2-Dicarboxyethyl)-AMP. GTP + IMP + L-Aspartate <=> GDP + Orthophosphate + N6-(1,2-Dicarboxyethyl)-AMP (R01135, EC 6.3.4.4). Catalysed by adenylosuccinate synthase: purA (BZ17_2134).
2. N6-(1,2-Dicarboxyethyl)-AMP => AMP. N6-(1,2-Dicarboxyethyl)-AMP <=> Fumarate + AMP (R01083, EC 4.3.2.2). Catalysed by adenylosuccinate lyase: purB.
3. AMP <=> ADP. ATP + AMP <=> 2 ADP (R00127, EC 2.7.4.3). Catalysed by adenylate kinase: adk (BZ17_1552).
4. ADP <=> ATP. ATP + NDP <=> ADP + Nucleoside triphosphate (R00331, EC 2.7.4.6). Catalysed by nucleoside-diphosphate kinase: ndk.

[Deoxyribonucleotide biosynthesis, ADP/GDP/CDP/UDP => dATP/dGTP/dCTP/dUTP (module M00053, complete in this genome)]
1. ADP => dADP. dADP + Thioredoxin disulfide + H2O <=> Thioredoxin + ADP (R02017, EC 1.17.4.1). Catalysed by ribonucleoside-diphosphate reductase alpha chain: BZ17_1273, BZ17_3670; ribonucleoside-diphosphate reductase beta chain: nrdB (BZ17_1274), BZ17_3669.
2. dADP <=> dATP. ATP + dADP <=> ADP + dATP (R01137, EC 2.7.4.6). Catalysed by nucleoside-diphosphate kinase: ndk.
3. New starting compound: GDP => dGDP. dGDP + Thioredoxin disulfide + H2O <=> GDP + Thioredoxin (R02019, EC 1.17.4.1). Catalysed by ribonucleoside-diphosphate reductase alpha chain: BZ17_1273, BZ17_3670; ribonucleoside-diphosphate reductase beta chain: nrdB, BZ17_3669.
4. dGDP <=> dGTP. ATP + dGDP <=> ADP + dGTP (R01857, EC 2.7.4.6). Catalysed by nucleoside-diphosphate kinase: ndk.
5. New starting compound: CDP => dCDP. dCDP + Thioredoxin disulfide + H2O <=> Thioredoxin + CDP (R02024, EC 1.17.4.1). Catalysed by ribonucleoside-diphosphate reductase alpha chain: BZ17_1273, BZ17_3670; ribonucleoside-diphosphate reductase beta chain: nrdB, BZ17_3669.
6. dCDP => dCTP. ATP + dCDP <=> ADP + dCTP (R02326, EC 2.7.4.6). Catalysed by nucleoside-diphosphate kinase: ndk.
7. New starting compound: UDP => dUDP. dUDP + Thioredoxin disulfide + H2O <=> Thioredoxin + UDP (R02018, EC 1.17.4.1). Catalysed by ribonucleoside-diphosphate reductase alpha chain: BZ17_1273, BZ17_3670; ribonucleoside-diphosphate reductase beta chain: nrdB, BZ17_3669.
8. dUDP => dUTP. ATP + dUDP <=> ADP + dUTP (R02331, EC 2.7.4.6). Catalysed by nucleoside-diphosphate kinase: ndk.

[Adenine ribonucleotide degradation, AMP => Urate (module M00958, partly present)]
1. AMP => IMP. Reaction R00181. No gene is listed for this step.
2. IMP => Inosine. IMP + H2O <=> Inosine + Orthophosphate (R01126, EC 3.1.3.5, 3.1.3.-). Catalysed by 5'-nucleotidase: BZ17_1421; 5'/3'-nucleotidase: surE (BZ17_1783); 5'-nucleotidase / UDP-sugar diphosphatase: BZ17_1530; GMP/IMP 5'-nucleotidase: BZ17_2826.
3. From the substrate of step 1: AMP => Adenosine. AMP + H2O <=> Adenosine + Orthophosphate (R00183, EC 3.1.3.5). Catalysed by 5'-nucleotidase: BZ17_1421; 5'/3'-nucleotidase: surE; 5'-nucleotidase / UDP-sugar diphosphatase: BZ17_1530.
4. Adenosine => Inosine. Adenosine + H2O <=> Inosine + Ammonia (R01560, EC 3.5.4.4). Catalysed by adenosine deaminase: add (BZ17_282); purine-nucleoside/S-methyl-5'-thioadenosine phosphorylase / adenosine deaminase: BZ17_1704.
5. Inosine <=> Hypoxanthine. Inosine + Orthophosphate <=> Hypoxanthine + alpha-D-Ribose 1-phosphate (R01863, EC 2.4.2.1). Catalysed by purine-nucleoside phosphorylase: xapA (BZ17_1326); purine-nucleoside phosphorylase: deoD (BZ17_1975); purine-nucleoside/S-methyl-5'-thioadenosine phosphorylase / adenosine deaminase: BZ17_1704; purine/pyrimidine-nucleoside phosphorylase: BZ17_1635.
6. Hypoxanthine => Xanthine. Reaction R01768 or R01769. No gene is listed for this step.
7. Xanthine => Urate. Reaction R02103 or R02107. No gene is listed for this step.

[Guanine ribonucleotide degradation, GMP => Urate (module M00959, partly present)]
1. GMP => Guanosine. GMP + H2O <=> Guanosine + Orthophosphate (R01227, EC 3.1.3.5, 3.1.3.-). Catalysed by 5'-nucleotidase: BZ17_1421; 5'/3'-nucleotidase: surE; 5'-nucleotidase / UDP-sugar diphosphatase: BZ17_1530; GMP/IMP 5'-nucleotidase: BZ17_2826.
2. Guanosine <=> Guanine. Guanosine + Orthophosphate <=> Guanine + alpha-D-Ribose 1-phosphate (R02147, EC 2.4.2.1). Catalysed by purine-nucleoside phosphorylase: xapA; purine-nucleoside phosphorylase: deoD; purine-nucleoside/S-methyl-5'-thioadenosine phosphorylase / adenosine deaminase: BZ17_1704; purine/pyrimidine-nucleoside phosphorylase: BZ17_1635.
3. Guanine => Xanthine. Reaction R01676. No gene is listed for this step.
4. Xanthine => Urate. Reaction R02103 or R02107. No gene is listed for this step.

[Further reactions]
* (S)-Allantoin <=> Allantoate. (S)-Allantoin + H2O <=> Allantoate (R02425, EC 3.5.2.5). Catalysed by allantoinase: BZ17_3665.
* D-Ribose 5-phosphate => 5-Phospho-alpha-D-ribose 1-diphosphate. ATP + D-Ribose 5-phosphate <=> AMP + 5-Phospho-alpha-D-ribose 1-diphosphate (R01049, EC 2.7.6.1). Catalysed by ribose-phosphate pyrophosphokinase: prs (BZ17_466).
* 1-(5'-Phosphoribosyl)-5-amino-4-imidazolecarboxamide <=> 5-Amino-4-imidazolecarboxyamide. 1-(5'-Phosphoribosyl)-5-amino-4-imidazolecarboxamide + Diphosphate <=> 5-Amino-4-imidazolecarboxyamide + 5-Phospho-alpha-D-ribose 1-diphosphate (R04378, EC 2.4.2.7). Catalysed by adenine phosphoribosyltransferase: apt (BZ17_1557), BZ17_2727.
* AMP => Adenine. AMP + H2O <=> Adenine + D-Ribose 5-phosphate (R00182, EC 3.2.2.4). Catalysed by AMP nucleosidase: amn (BZ17_249); pyrimidine/purine-5'-nucleotide nucleosidase: BZ17_3607.
* Hypoxanthine => IMP. IMP + Diphosphate <=> Hypoxanthine + 5-Phospho-alpha-D-ribose 1-diphosphate (R01132, EC 2.4.2.8). Catalysed by hypoxanthine phosphoribosyltransferase: hpt (BZ17_1832).
* Adenine <=> Deoxyadenosine. Deoxyadenosine + Orthophosphate <=> Adenine + 2-Deoxy-D-ribose 1-phosphate (R02557, EC 2.4.2.1). Catalysed by purine-nucleoside phosphorylase: xapA; purine-nucleoside phosphorylase: deoD.
* dAMP <=> dADP. ATP + dAMP <=> ADP + dADP (R01547, EC 2.7.4.3). Catalysed by adenylate kinase: adk.
* dAMP <=> Deoxyadenosine. dAMP + H2O <=> Deoxyadenosine + Orthophosphate (R02088, EC 3.1.3.5, 3.1.3.89). Catalysed by 5'-nucleotidase: BZ17_1421; 5'/3'-nucleotidase: surE; 5'-deoxynucleotidase: BZ17_4048; 5'-nucleotidase / UDP-sugar diphosphatase: BZ17_1530.
* Deoxyadenosine => Deoxyinosine. Deoxyadenosine + H2O <=> Deoxyinosine + Ammonia (R02556, EC 3.5.4.4). Catalysed by adenosine deaminase: add.
* Deoxyinosine <=> Hypoxanthine. Deoxyinosine + Orthophosphate <=> Hypoxanthine + 2-Deoxy-D-ribose 1-phosphate (R02748, EC 2.4.2.1). Catalysed by purine-nucleoside phosphorylase: xapA; purine-nucleoside phosphorylase: deoD.
* AMP <=> Adenine. AMP + Diphosphate <=> Adenine + 5-Phospho-alpha-D-ribose 1-diphosphate (R00190, EC 2.4.2.7). Catalysed by adenine phosphoribosyltransferase: apt, BZ17_2727.
* Inosine <=> IMP. ATP + Inosine <=> ADP + IMP (R01131, EC 2.7.1.73). Catalysed by inosine kinase: gsk (BZ17_1533).
* Adenosine <=> Adenine. Adenosine + Orthophosphate <=> Adenine + alpha-D-Ribose 1-phosphate (R01561, EC 2.4.2.1). Catalysed by purine-nucleoside phosphorylase: xapA; purine-nucleoside phosphorylase: deoD; purine-nucleoside/S-methyl-5'-thioadenosine phosphorylase / adenosine deaminase: BZ17_1704; purine/pyrimidine-nucleoside phosphorylase: BZ17_1635.
* Xanthine => Xanthosine 5'-phosphate. Xanthosine 5'-phosphate + Diphosphate <=> Xanthine + 5-Phospho-alpha-D-ribose 1-diphosphate (R02142, EC 2.4.2.22, 2.4.2.8). Catalysed by hypoxanthine phosphoribosyltransferase: hpt; xanthine phosphoribosyltransferase: gpt (BZ17_1645).
* Xanthosine 5'-phosphate => Xanthosine. Xanthosine 5'-phosphate + H2O <=> Xanthosine + Orthophosphate (R02719, EC 3.1.3.5). Catalysed by 5'-nucleotidase: BZ17_1421; 5'/3'-nucleotidase: surE; 5'-nucleotidase / UDP-sugar diphosphatase: BZ17_1530.
* Xanthosine <=> Xanthine. Xanthosine + Orthophosphate <=> Xanthine + alpha-D-Ribose 1-phosphate (R02297, EC 2.4.2.1). Catalysed by purine-nucleoside phosphorylase: xapA; purine-nucleoside phosphorylase: deoD; purine/pyrimidine-nucleoside phosphorylase: BZ17_1635.
* Allantoate => (S)-Ureidoglycine. Allantoate + H2O <=> (S)-Ureidoglycine + Ammonia + CO2 (R02423, EC 3.5.3.9). Catalysed by allantoate deiminase: BZ17_1675.
* Urea => HCO3- + Ammonia. Urea + 2 H2O <=> HCO3- + 2 Ammonia (R13420, EC 3.5.1.5). Catalysed by urease subunit alpha: ureC (BZ17_3686); urease subunit beta: ureB (BZ17_3685); urease subunit gamma: ureA (BZ17_3684).
* Oxalureate => Oxamate + Carbamoyl phosphate. Carbamoyl phosphate + Oxamate <=> Orthophosphate + Oxalureate (R02937, EC 2.1.3.5). Catalysed by oxamate carbamoyltransferase: BZ17_1683.
* (S)-Ureidoglycine => Glycine + Oxalureate. (S)-Ureidoglycine + Glyoxylate <=> Glycine + Oxalureate (R10908, EC 2.6.1.112). Catalysed by (S)-ureidoglycine---glyoxylate transaminase: BZ17_1676.
* P1,P4-Bis(5'-adenosyl)tetraphosphate => ADP. P1,P4-Bis(5'-adenosyl)tetraphosphate + H2O <=> 2 ADP (R00125, EC 3.6.1.41). Catalysed by bis(5'-nucleosyl)-tetraphosphatase (symmetrical): apaH (BZ17_1926).
* ATP => AMP. ATP + H2O <=> AMP + Diphosphate (R00087, EC 3.6.1.9). Catalysed by nucleoside triphosphate diphosphatase: mazG (BZ17_1803).
* ATP => 3',5'-Cyclic AMP. ATP <=> 3',5'-Cyclic AMP + Diphosphate (R00089, EC 4.6.1.1). Catalysed by adenylate cyclase, class 1: BZ17_2399; adenylate cyclase, class 2: cyaB (BZ17_1307).
* 3',5'-Cyclic AMP => AMP. 3',5'-Cyclic AMP + H2O <=> AMP (R00191, EC 3.1.4.17, 3.1.4.53). Catalysed by 3',5'-cyclic-nucleotide phosphodiesterase: BZ17_3716; 3',5'-cyclic-AMP phosphodiesterase: BZ17_3212.
* ATP => dATP. ATP + Formate <=> dATP + CO2 + H2O (R11634, EC 1.1.98.6). Catalysed by ribonucleoside-triphosphate reductase (formate): nrdD (BZ17_2043).
* GMP => IMP. IMP + Ammonia + NADP+ <=> GMP + NADPH + H+ (R01134, EC 1.7.1.7). Catalysed by GMP reductase: guaC (BZ17_1852).
* GMP <=> Guanosine. ATP + Guanosine <=> ADP + GMP (R01228, EC 2.7.1.73). Catalysed by inosine kinase: gsk.
* Guanine => GMP. GMP + Diphosphate <=> Guanine + 5-Phospho-alpha-D-ribose 1-diphosphate (R01229, EC 2.4.2.22, 2.4.2.8). Catalysed by hypoxanthine phosphoribosyltransferase: hpt; xanthine phosphoribosyltransferase: gpt.
* dGTP => dGMP. dGTP + H2O <=> dGMP + Diphosphate (R01855, EC 3.6.1.-). Catalysed by XTP/dITP diphosphohydrolase: rdgB (BZ17_3393).
* dGMP <=> Deoxyguanosine. dGMP + H2O <=> Deoxyguanosine + Orthophosphate (R01968, EC 3.1.3.5, 3.1.3.89). Catalysed by 5'-nucleotidase: BZ17_1421; 5'/3'-nucleotidase: surE; 5'-deoxynucleotidase: BZ17_4048; 5'-nucleotidase / UDP-sugar diphosphatase: BZ17_1530.
* dGMP <=> dGDP. ATP + dGMP <=> ADP + dGDP (R02090, EC 2.7.4.8). Catalysed by guanylate kinase: gmk.
* N6-Succino-2-amino-2'-deoxyadenylate => dZMP. N6-Succino-2-amino-2'-deoxyadenylate <=> dZMP + Fumarate (R12851, EC 4.3.2.2). Catalysed by adenylosuccinate lyase: purB.
* dZMP => dZDP. dZMP + ATP <=> dZDP + ADP (R12852, EC 2.7.4.8). Catalysed by guanylate kinase: gmk.
* dZDP => dZTP. dZDP + ATP <=> dZTP + ADP (R12853, EC 2.7.4.6). Catalysed by nucleoside-diphosphate kinase: ndk.
* Deoxyguanosine <=> Guanine. Deoxyguanosine + Orthophosphate <=> Guanine + 2-Deoxy-D-ribose 1-phosphate (R01969, EC 2.4.2.1). Catalysed by purine-nucleoside phosphorylase: xapA; purine-nucleoside phosphorylase: deoD.
* dGTP => Deoxyguanosine. dGTP + H2O <=> Deoxyguanosine + Triphosphate (R01856, EC 3.1.5.1). Catalysed by dGTPase: dgt (BZ17_1807).
* GTP => GMP. GTP + H2O <=> GMP + Diphosphate (R00426, EC 3.6.1.9). Catalysed by nucleoside triphosphate diphosphatase: mazG.
* GTP => Guanosine 3'-diphosphate 5'-triphosphate. ATP + GTP <=> AMP + Guanosine 3'-diphosphate 5'-triphosphate (R00429, EC 2.7.6.5). Catalysed by GTP pyrophosphokinase: relA (BZ17_1804); GTP diphosphokinase / guanosine-3',5'-bis(diphosphate) 3'-diphosphatase: spoT (BZ17_2560).
* Guanosine 3'-diphosphate 5'-triphosphate <=> Guanosine 3',5'-bis(diphosphate). Guanosine 3'-diphosphate 5'-triphosphate + H2O <=> Guanosine 3',5'-bis(diphosphate) + Orthophosphate (R03409, EC 3.6.1.11, 3.6.1.40). Catalysed by exopolyphosphatase / guanosine-5'-triphosphate,3'-diphosphate pyrophosphatase: BZ17_2425, BZ17_3828.
* Guanosine 3',5'-bis(diphosphate) <=> GDP. Guanosine 3',5'-bis(diphosphate) + H2O <=> GDP + Diphosphate (R00336, EC 3.1.7.2). Catalysed by GTP diphosphokinase / guanosine-3',5'-bis(diphosphate) 3'-diphosphatase: spoT.
* GTP => 3',5'-Cyclic GMP. GTP <=> 3',5'-Cyclic GMP + Diphosphate (R00434, EC 4.6.1.1). Catalysed by adenylate cyclase, class 1: BZ17_2399; adenylate cyclase, class 2: cyaB.
* 3',5'-Cyclic GMP => GMP. 3',5'-Cyclic GMP + H2O <=> GMP (R01234, EC 3.1.4.17). Catalysed by 3',5'-cyclic-nucleotide phosphodiesterase: BZ17_3716.
* GTP => dGTP. GTP + Formate <=> dGTP + CO2 + H2O (R11633, EC 1.1.98.6). Catalysed by ribonucleoside-triphosphate reductase (formate): nrdD.
* ITP => IDP. ITP + H2O <=> IDP + Orthophosphate (R00719, EC 3.6.1.73). Catalysed by inosine/xanthosine triphosphatase: BZ17_1963.
* IDP <=> ITP. ATP + IDP <=> ADP + ITP (R00722, EC 2.7.4.6). Catalysed by nucleoside-diphosphate kinase: ndk.
* ITP => IMP. ITP + H2O <=> IMP + Diphosphate (R00720, EC 3.6.1.66). Catalysed by XTP/dITP diphosphohydrolase: rdgB; nucleoside triphosphate diphosphatase: mazG.
* ADP-ribose => D-Ribose 5-phosphate. ADP-ribose + H2O <=> AMP + D-Ribose 5-phosphate (R01054, EC 3.6.1.13, 3.6.1.-). Catalysed by ADP-ribose diphosphatase: BZ17_3210; ADP compounds hydrolase: nudE (BZ17_2829).
* alpha-D-Ribose 1-phosphate <=> D-Ribose 5-phosphate (R01057, EC 5.4.2.2, 5.4.2.7). Catalysed by phosphoglucomutase: pgm (BZ17_3705); phosphopentomutase: deoB (BZ17_1976).
* XTP => Xanthosine 5'-phosphate. XTP + H2O <=> Xanthosine 5'-phosphate + Diphosphate (R02720, EC 3.6.1.66). Catalysed by XTP/dITP diphosphohydrolase: rdgB.
* dIDP <=> dITP. ATP + dIDP <=> ADP + dITP (R03530, EC 2.7.4.6). Catalysed by nucleoside-diphosphate kinase: ndk.
* dITP => 2'-Deoxyinosine 5'-phosphate. dITP + H2O <=> 2'-Deoxyinosine 5'-phosphate + Diphosphate (R03531, EC 3.6.1.66). Catalysed by XTP/dITP diphosphohydrolase: rdgB.
* 2',3'-Cyclic AMP => 3'-AMP. 2',3'-Cyclic AMP + H2O <=> 3'-AMP (R03537, EC 3.1.4.16). Catalysed by 2',3'-cyclic-nucleotide 2'-phosphodiesterase / 3'-nucleotidase: cpdB (BZ17_2119).
* 3'-AMP => Adenosine. 3'-AMP + H2O <=> Adenosine + Orthophosphate (R01562, EC 3.1.3.6). Catalysed by 2',3'-cyclic-nucleotide 2'-phosphodiesterase / 3'-nucleotidase: cpdB; 5'/3'-nucleotidase: surE.
* 2',3'-Cyclic GMP => Guanosine 3'-phosphate. 2',3'-Cyclic GMP + H2O <=> Guanosine 3'-phosphate (R05135, EC 3.1.4.16). Catalysed by 2',3'-cyclic-nucleotide 2'-phosphodiesterase / 3'-nucleotidase: cpdB.
* Guanosine 3'-phosphate => Guanosine. Guanosine 3'-phosphate + H2O <=> Guanosine + Orthophosphate (R02148, EC 3.1.3.6). Catalysed by 2',3'-cyclic-nucleotide 2'-phosphodiesterase / 3'-nucleotidase: cpdB; 5'/3'-nucleotidase: surE.
* Sulfate => Adenylyl sulfate. ATP + Sulfate <=> Diphosphate + Adenylyl sulfate (R00529, EC 2.7.7.4). Catalysed by sulfate adenylyltransferase subunit 1: cysN (BZ17_1790); sulfate adenylyltransferase subunit 2: cysD (BZ17_1791).
* Adenylyl sulfate => 3'-Phosphoadenylyl sulfate. ATP + Adenylyl sulfate <=> ADP + 3'-Phosphoadenylyl sulfate (R00509, EC 2.7.1.25). Catalysed by adenylylsulfate kinase: cysC (BZ17_1789).

[Modules complete in this genome]
* De novo purine biosynthesis, PRPP + glutamine => IMP (M00048)
* Adenine ribonucleotide biosynthesis, IMP => ADP,ATP (M00049)
* Guanine ribonucleotide biosynthesis, IMP => GDP,GTP (M00050)
* Deoxyribonucleotide biosynthesis, ADP/GDP/CDP/UDP => dATP/dGTP/dCTP/dUTP (M00053)
* PRPP biosynthesis, ribose-5P => PRPP (M00005)
